One subsystem of AGORA2 Escherichia coli DEC11E, a genome-scale metabolic model of Escherichia coli DEC11E, version 2.01: 13 reactions and 14 genes.

1. adenylsuccinate lyase, EC 4.3.2.2
   N6-(1,2-Dicarboxyethyl)-AMP <=> AMP + Fumarate  (cytosol)
   Genes: (WP_000423729.1 or BD12_RS17475) or (WP_000423729.1 or BD12_RS17475)

2. adenylosuccinate lyase, EC 4.3.2.2
   (S)-2-[5-Amino-1-(5-phospho-D-ribosyl)imidazole-4-carboxamido]succinate <=> 5-Amino-1-(5-Phospho-D-ribosyl)imidazole-4-carboxamide + Fumarate  (cytosol)
   Genes: (BD12_RS17475 or WP_000423729.1) or (BD12_RS17475 or WP_000423729.1)

3. Phosphoribosylaminoimidazolecarboxamide Formyltransferase, EC 2.1.2.3
   10-Formyltetrahydrofolate + 5-Amino-1-(5-Phospho-D-ribosyl)imidazole-4-carboxamide <=> 5-Formamido-1-(5-phospho-D-ribosyl)imidazole-4-carboxamide + 5,6,7,8-Tetrahydrofolate  (cytosol)
   Genes: 868190.3.4501_12.peg

4. IMP Cyclohydrolase, EC 2.1.2.3, 3.5.4.10
   Water + IMP <=> 5-Formamido-1-(5-phospho-D-ribosyl)imidazole-4-carboxamide  (cytosol)
   Genes: 868190.3.4501_12.peg

5. Glutamine Phosphoribosyldiphosphate Amidotransferase, EC 2.4.2.14
   L-glutamine + Water + 5-Phospho-alpha-D-ribose 1-diphosphate => L-glutamate + Diphosphate + 5-Phospho-beta-D-ribosylamine  (cytosol)
   Genes: 868190.3.2643.peg

6. phosphoribosylglycinamide synthetase, EC 6.3.4.13
   ATP + Glycine + 5-Phospho-beta-D-ribosylamine => ADP + N1-(5-Phospho-D-ribosyl)glycinamide + proton + hydrogenphosphate  (cytosol)
   Genes: 868190.3.4500.peg

7. phosphoribosylglycinamide formyltransferase, irreversible, EC 2.1.2.2
   10-Formyltetrahydrofolate + N1-(5-Phospho-D-ribosyl)glycinamide => N2-Formyl-N1-(5-phospho-D-ribosyl)glycinamide + proton + 5,6,7,8-Tetrahydrofolate  (cytosol)
   Genes: 868190.3.1997_4.peg or 868190.3.2818_3.peg

8. Phosphoribosylformylglycinamidine Synthase, EC 6.3.5.3
   ATP + N2-Formyl-N1-(5-phospho-D-ribosyl)glycinamide + L-glutamine + Water => ADP + 2-(Formamido)-N1-(5-phospho-D-ribosyl)acetamidine + L-glutamate + proton + hydrogenphosphate  (cytosol)
   Genes: 868190.3.2882_5_6.peg or 868190.3.2882_5_6.peg

9. phosphoribosylaminoimidazole synthase, EC 6.3.3.1
   ATP + 2-(Formamido)-N1-(5-phospho-D-ribosyl)acetamidine => ADP + 5-amino-1-(5-phospho-D-ribosyl)imidazole + 2 proton + hydrogenphosphate  (cytosol)
   Genes: 868190.3.2817_8.peg

10. Phosphoribosylaminoimidazole carboxylase, EC 4.1.1.21
   5-amino-1-(5-phospho-D-ribosyl)imidazole + ATP + Bicarbonate => 5-amino-1-(5-phospho-D-ribosyl)imidazole-4-carboxylate + ADP + proton + hydrogenphosphate  (cytosol)
   Genes: 868190.3.607_9.peg

11. phosphoribosylaminoimidazolesuccinocarboxamide synthase, EC 6.3.2.6
   5-amino-1-(5-phospho-D-ribosyl)imidazole-4-carboxylate + L-aspartate + ATP => (S)-2-[5-Amino-1-(5-phospho-D-ribosyl)imidazole-4-carboxamido]succinate + ADP + proton + hydrogenphosphate  (cytosol)
   Genes: 868190.3.2789_10.peg

12. GAR transformylase-T, EC 2.1.2.-
   ATP + Formate + N1-(5-Phospho-D-ribosyl)glycinamide => ADP + N2-Formyl-N1-(5-phospho-D-ribosyl)glycinamide + proton + hydrogenphosphate  (cytosol)
   Genes: WP_000173511.1 or BD12_RS14290

13. Insosine Kinase, EC 2.7.1.73
   ATP + Inosine => ADP + proton + IMP  (cytosol)
   Genes: BD12_RS21010

Genes: WP_000423729.1, BD12_RS17475, 868190.3.4501_12.peg, 868190.3.607_9.peg, 868190.3.1997_4.peg, 868190.3.2818_3.peg, WP_000173511.1, BD12_RS14290, 868190.3.2643.peg, BD12_RS21010, 868190.3.4500.peg, 868190.3.2817_8.peg, 868190.3.2789_10.peg, 868190.3.2882_5_6.peg

Subsystem: Purine synthesis